One subsystem of 699034.5 (emmamglass/PATHGENN), a genome-scale metabolic model of Clostridioides difficile BI1: 4 reactions and 8 genes.
The model file names no subsystems; reactions are grouped by the subsystem or pathway that their identifiers have in BiGG, VMH, KEGG or MetaCyc, so a group may be only a fragment of its pathway.
Gene identifiers with a prefix, such as cdc:CD196_2519, appear to be sequence matches in KEGG and can belong to other species.

1. 3-hydroxy-5-oxohexanoyl-CoA:acetate CoA-transferase, EC 2.8.3.-, 2.8.3.8
   3-Hydroxy-5-oxohexanoate + Acetyl-CoA <-> 3-Hydroxy-5-oxohexanoyl-CoA + Acetate  (cytosol)
   Genes: cdc:CD196_2519 or cdc:CD196_2518

2. Nitrile aminohydrolase, EC 3.5.5.1
   Cyanobenzene + 2 H2O <-> NH3 + Benzoate  (cytosol)
   Genes: cdc:CD196_2686 or lrs:PX52LOC_04805

3. Acylamide aminohydrolase, EC 3.5.1.4
   Benzamide + H2O -> NH3 + Benzoate  (cytosol)
   Genes: vei:Veis_0353 or lagg:B0E33_10030 or fbt:D770_25305

4. 4-Hydroxybenzoate Carboxy-Lyase (Phenol-Forming), EC 4.1.1.61
   4-Hydroxybenzoate + H+ -> Phenol + CO2  (cytosol)
   Genes: din:Selin_2041

Subsystem: Aminobenzoate degradation